Pathway: Porphyrin metabolism - Acetivibrio thermocellus DSM 1313
KEGG pathway ctx00860
Organism: Acetivibrio thermocellus DSM 1313 (Prokaryotes > Bacteria > Clostridia > Acetivibrio)
Projected from a reference pathway through KEGG orthologs, so not all of it need apply to this organism.
Class: Metabolism > Metabolism of cofactors and vitamins

Porphyrins are a group of chemical compounds with the backbone ring structure consisting of four linked pyrrole units. Metal complexes of porphyrins, as well as those of corrinoids with the one-carbon shorter ring structure, play important biological roles. They include iron-containing heme, magnesium-containing chlorophyll, nickel-containing coenzyme F430 and cobalt-containing cobamide (such as vitamin B12 coenzyme) as shown in this map.

Cobalamin biosynthesis, cobyrinate a,c-diamide => cobalamin (module M00122, partly present):
1. Cob(II)yrinate a,c diamide => Adenosyl cobyrinate a,c diamide. 2 ATP + 2 Cob(II)yrinate a,c diamide + [Reduced NADPH---hemoprotein reductase] <=> 2 Triphosphate + 2 Adenosyl cobyrinate a,c diamide + [Oxidized NADPH---hemoprotein reductase] (R12184, EC 2.5.1.17). Catalysed by cob(I)alamin adenosyltransferase: Clo1313_1251.
2. Adenosyl cobyrinate a,c diamide => Adenosyl cobyrinate hexaamide. Reaction R05225. No gene is listed for this step.
3. Adenosyl cobyrinate hexaamide => Adenosyl cobinamide. ATP + Adenosyl cobyrinate hexaamide + (R)-1-Aminopropan-2-ol <=> ADP + Orthophosphate + Adenosyl cobinamide (R07302, EC 6.3.1.10). Catalysed by adenosylcobinamide-phosphate synthase: Clo1313_0701.
4. Adenosyl cobinamide => Adenosyl cobinamide phosphate. Adenosyl cobinamide + ATP <=> Adenosyl cobinamide phosphate + ADP (R05221, EC 2.7.1.156). Catalysed by adenosylcobinamide kinase / adenosylcobinamide-phosphate guanylyltransferase: Clo1313_0702. Alternatively: Adenosyl cobinamide + GTP <=> Adenosyl cobinamide phosphate + GDP (R06558, EC 2.7.1.156). Catalysed by adenosylcobinamide kinase / adenosylcobinamide-phosphate guanylyltransferase: Clo1313_0702.
  Alternative to steps 3-4: Adenosyl cobyrinate hexaamide => Adenosyl cobinamide phosphate. Adenosyl cobyrinate hexaamide + D-1-Aminopropan-2-ol O-phosphate + ATP <=> Adenosyl cobinamide phosphate + ADP + Orthophosphate (R06529, EC 6.3.1.10). Catalysed by adenosylcobinamide-phosphate synthase: Clo1313_0701.
5. Adenosyl cobinamide phosphate => Adenosine-GDP-cobinamide. Adenosyl cobinamide phosphate + GTP <=> Adenosine-GDP-cobinamide + Diphosphate (R05222, EC 2.7.7.62). Catalysed by adenosylcobinamide kinase / adenosylcobinamide-phosphate guanylyltransferase: Clo1313_0702.
6. New starting compound: Dimethylbenzimidazole => N1-(5-Phospho-alpha-D-ribosyl)-5,6-dimethylbenzimidazole. Nicotinate D-ribonucleotide + Dimethylbenzimidazole <=> Nicotinate + N1-(5-Phospho-alpha-D-ribosyl)-5,6-dimethylbenzimidazole + H+ (R04148, EC 2.4.2.21). Catalysed by nicotinate-nucleotide--dimethylbenzimidazole phosphoribosyltransferase: Clo1313_0960.
7. N1-(5-Phospho-alpha-D-ribosyl)-5,6-dimethylbenzimidazole => alpha-Ribazole. N1-(5-Phospho-alpha-D-ribosyl)-5,6-dimethylbenzimidazole + H2O <=> alpha-Ribazole + Orthophosphate (R04594, EC 3.1.3.73). Catalysed by alpha-ribazole phosphatase: Clo1313_0704.
8. Adenosine-GDP-cobinamide + alpha-Ribazole => Cobamide coenzyme. Cobamide coenzyme + GMP <=> Adenosine-GDP-cobinamide + alpha-Ribazole (R05223, EC 2.7.8.26). Catalysed by adenosylcobinamide-GDP ribazoletransferase: Clo1313_0703.

Siroheme biosynthesis, glutamyl-tRNA => siroheme (module M00846, partly present):
1. L-Glutamyl-tRNA(Glu) => (S)-4-Amino-5-oxopentanoate. L-Glutamyl-tRNA(Glu) + NADPH + H+ <=> (S)-4-Amino-5-oxopentanoate + tRNA(Glu) + NADP+ (R04109, EC 1.2.1.70). Catalysed by glutamyl-tRNA reductase: Clo1313_0108.
2. (S)-4-Amino-5-oxopentanoate => 5-Aminolevulinate. 5-Aminolevulinate <=> (S)-4-Amino-5-oxopentanoate (R02272, EC 5.4.3.8). Catalysed by glutamate-1-semialdehyde 2,1-aminomutase: Clo1313_0113.
3. 5-Aminolevulinate => Porphobilinogen. 2 5-Aminolevulinate <=> Porphobilinogen + 2 H2O (R00036, EC 4.2.1.24). Catalysed by porphobilinogen synthase: Clo1313_0112.
4. Porphobilinogen => Hydroxymethylbilane. 4 Porphobilinogen + H2O <=> Hydroxymethylbilane + 4 Ammonia (R00084, EC 2.5.1.61). Catalysed by hydroxymethylbilane synthase: Clo1313_0110.
5. Hydroxymethylbilane => Uroporphyrinogen III. Hydroxymethylbilane <=> Uroporphyrinogen III + H2O (R03165, EC 4.2.1.75). Catalysed by uroporphyrinogen III methyltransferase / synthase: Clo1313_0111.
6. Uroporphyrinogen III => Precorrin 2. 2 S-Adenosyl-L-methionine + Uroporphyrinogen III <=> 2 S-Adenosyl-L-homocysteine + Precorrin 2 (R03194, EC 2.1.1.107). Catalysed by uroporphyrinogen III methyltransferase / synthase: Clo1313_0111.
7. Precorrin 2 => Sirohydrochlorin. Precorrin 2 + NAD+ <=> Sirohydrochlorin + NADH + H+ (R03947, EC 1.3.1.76). Catalysed by precorrin-2 dehydrogenase: Clo1313_0109.
8. Sirohydrochlorin => Siroheme. Reaction R02864. No gene is listed for this step.

Further reactions:
  Uroporphyrinogen III => Coproporphyrinogen III. Uroporphyrinogen III <=> Coproporphyrinogen III + 4 CO2 (R03197, EC 4.1.1.37). Catalysed by uroporphyrinogen decarboxylase: Clo1313_0373.
  Cob(I)yrinate a,c diamide => Adenosyl cobyrinate a,c diamide. Cob(I)yrinate a,c diamide + ATP <=> Adenosyl cobyrinate a,c diamide + Triphosphate (R05220, EC 2.5.1.17). Catalysed by cob(I)alamin adenosyltransferase: Clo1313_1251.
  Uroporphyrinogen I => Coproporphyrinogen I. Uroporphyrinogen I <=> Coproporphyrinogen I + 4 CO2 (R04972, EC 4.1.1.37). Catalysed by uroporphyrinogen decarboxylase: Clo1313_0373.
  Cob(I)alamin => Cobamide coenzyme. ATP + Cob(I)alamin <=> Triphosphate + Cobamide coenzyme (R01492, EC 2.5.1.17). Catalysed by cob(I)alamin adenosyltransferase: Clo1313_1251.
  Cobinamide => Adenosyl cobinamide. ATP + Cobinamide <=> Triphosphate + Adenosyl cobinamide (R07268, EC 2.5.1.17). Catalysed by cob(I)alamin adenosyltransferase: Clo1313_1251.
